One subsystem of Lactobacillus plantarum strain L. plantarum A6 (Tjmoutinho/Lactobacillus), a genome-scale metabolic model of Lactiplantibacillus plantarum: 6 reactions and 5 genes.
The model file names no subsystems; reactions are grouped by the subsystem or pathway that their identifiers have in BiGG, VMH, KEGG or MetaCyc, so a group may be only a fragment of its pathway.

1. chenodeoxycholoyltaurine amidohydrolase, EC 3.5.1.24, 3.5.1.74
   H2O + Taurochenodeoxycholate <=> Taurine + Chenodiol  (cytosol)
   Genes: 1590_._625_._peg_._1819

2. Taurocholate amidohydrolase, EC 3.5.1.24
   H2O + Taurocholate <=> Taurine + Cholate  (cytosol)
   Genes: 1590_._625_._peg_._1819

3. Glycocholate amidohydrolase, EC 3.5.1.24
   H2O + Glycocholate <=> Glycine + Cholate  (cytosol)
   Genes: 1590_._625_._peg_._1819

4. Glycochenodeoxycholate amidohydrolase, EC 3.5.1.24
   H2O + Glycochenodeoxycholate <=> Glycine + Chenodiol  (cytosol)
   Genes: 1590_._625_._peg_._1819

5. 3alpha,7alpha,12alpha-trihydroxy-5beta-cholanoyl-CoA:propanoyl-CoA C-acyltransferase, EC 2.3.1.176
   Propionyl-CoA + Choloyl-CoA <=> CoA + 3alpha,7alpha,12alpha-Trihydroxy-5beta-24-oxocholestanoyl-CoA  (cytosol)
   Genes: 1590_._625_._peg_._1770 or 1590_._625_._peg_._2453 or 1590_._625_._peg_._2549 or 1590_._625_._peg_._478

6. Propanoyl-CoA:acetyl-CoA C-acyltransferase, EC 2.3.1.176
   Propionyl-CoA + Chenodeoxycholoyl-CoA <=> CoA + 3alpha,7alpha-Dihydroxy-5beta-24-oxocholestanoyl-CoA  (cytosol)
   Genes: 1590_._625_._peg_._1770 or 1590_._625_._peg_._2453 or 1590_._625_._peg_._2549 or 1590_._625_._peg_._478

Genes: 1590_._625_._peg_._1819, 1590_._625_._peg_._1770, 1590_._625_._peg_._2453, 1590_._625_._peg_._2549, 1590_._625_._peg_._478

Subsystem: Primary bile acid biosynthesis